Galactose metabolism in Eggerthella sp. CAG:1427 (metagenomic species pangenome msp_1217)
Subsystem of Gut microbiome atlas model msp_1217, a genome-scale metabolic model of Eggerthella sp. CAG:1427 (metagenomic species pangenome msp_1217). It holds 7 reactions.
The model file names no subsystems; reactions are grouped by the subsystem or pathway that their identifiers have in BiGG, VMH, KEGG or MetaCyc, so a group may be only a fragment of its pathway.

- UDP-glucose <=> UDP-galactose in the cytosol. UDPglucose 4-epimerase (EC 5.1.3.2), no gene assigned.
- UDP-galactose <=> UDP-D-galacto-1,4-furanose in the cytosol. UDP-D-galactopyranose furanomutase (EC 5.4.99.9), no gene assigned.
- D-Tagatose 1,6-biphosphate <=> Glycerone-phosphate + Glyceraldehyde3-phosphate in the cytosol. D-Tagatose 1,6-bisphosphate triosephosphate lyase (EC 4.1.2.40), no gene assigned.
- D-Galactonate => H2O + 2-Dehydro-3-deoxy-D-galactonate in the cytosol. D-Galactonate hydro-lyase (EC 4.2.1.6), no gene assigned.
- NAD + Galactitol 1-phosphate <=> NADH + H+ + D-Tagatose 6-phosphate in the cytosol. Galactitol-1-phosphate:NAD oxidoreductase (EC 1.1.1.251), no gene assigned.
- NADH + H+ + Galactose <=> NAD + Dulcose in the cytosol. D-Galactose:NAD+ 1-oxidoreductase (EC 1.1.1.21), no gene assigned.
- NADPH + H+ + Galactose <=> NADP + Dulcose in the cytosol. D-Galactose:NADP+ 1-oxidoreductase (EC 1.1.1.21), no gene assigned.